2702.436 (emmamglass/bacterialvaginosis_interactions), a genome-scale metabolic model of Gardnerella vaginalis: subsystems with one or two reactions
The model file names no subsystems; reactions are grouped by the subsystem or pathway that their identifiers have in BiGG, VMH, KEGG or MetaCyc, so a group may be only a fragment of its pathway.
Identifiers like gvh:HMPREF9231_0874 are KEGG genes, often of other species, which seem to stand in for this genome's matching genes.

1. 2-Dehydro-3-Deoxy-D-Pentonate Glycolaldehyde-Lyase (Pyruvate-Forming), EC 4.1.2.28
   2-Dehydro-3-deoxy-D-xylonate <=> Pyruvate + Glycolaldehyde  (cytosol)
   Genes: gvh:HMPREF9231_0874 or est:DN752_12410
2. GALU, EC 2.7.7.9
   UTP + Glucose-1-phosphate <=> PPi + UDP-glucose  (cytosol)
   Genes: gvh:HMPREF9231_0746
Subsystem: Pentose and glucuronate interconversions

1. Acetyl-Coa C-Acyltransferase, Putative / 3-Ketoacyl-Coa Thiolase, Putative, EC 2.3.1.9
   2 Acetyl-CoA <=> CoA + Acetoacetyl-CoA  (cytosol)
   Genes: gvh:HMPREF9231_0432
2. primary_alcohol:NAD+ oxidoreductase, EC 1.1.1.1, 1.1.1.71
   1-Alcohol + NAD <=> RCHO + NADH + H+  (cytosol)
   Genes: gvh:HMPREF9231_0240 or gvg:HMPREF0421_20841
Subsystem: Fatty Acid Degradation

1. Acetyl-Coa C-Acyltransferase, Putative / 3-Ketoacyl-Coa Thiolase, Putative, EC 2.3.1.16, 2.3.1.9
   Butyryl-CoA + Acetyl-CoA <=> 3-Oxohexanoyl-CoA + CoA  (cytosol)
   Genes: gvh:HMPREF9231_0432
Subsystem: Fatty acid elongation

1. Glu-Trna(Gln):L-Glutamine Amido-Ligase(Adp-Forming), EC 6.3.5.7
   L-Glutamine + Glu-tRNA(Gln) + H2O + ATP <=> L-Glutamate + Gln-tRNA(Gln) + ADP + Phosphate + H+  (cytosol)
   Genes: gvg:HMPREF0421_20065 or gvg:HMPREF0421_20064 or gva:HMPREF0424_0106
2. Asp-tRNA(Asn):L-glutamine amido-ligase (ADP-forming), EC 6.3.5.6
   Asn-tRNA(Asn) + ADP + Phosphate + L-Glutamate + 2 H+ <=> Asp-tRNA(Asn) + H2O + ATP + L-Glutamine  (cytosol)
   Genes: gvg:HMPREF0421_20065 or gvg:HMPREF0421_20064 or gva:HMPREF0424_0106
Subsystem: Aminoacyl-tRNA biosynthesis

1. 5-Amino-2-oxopentanoate:2-oxoglutarate aminotransferase, EC 2.6.1.9
   imidazole acetol-phosphate + L-Glutamate <=> L-histidinol-phosphate + 2-Oxoglutarate  (cytosol)
   Genes: gvh:HMPREF9231_0222
Subsystem: Histidine metabolism

1. cis-3-Chloro-2-propene-1-ol:NAD+ oxidoreductase, EC 1.1.1.1
   cis-3-Chloro-2-propene-1-ol + NAD <=> cis-3-Chloroallyl aldehyde + NADH + H+  (cytosol)
   Genes: gvh:HMPREF9231_0240 or gvg:HMPREF0421_20841
2. Reduced Ferredoxin:Acetylene Oxidoreductase (Atp-Hydrolysing), EC 1.18.6.1
   Ethyne + H2O + ATP + H+ + Reducedferredoxin <=> Ethylene + ADP + Phosphate + Oxidizedferredoxin  (cytosol)
   Genes: mmob:F6R98_04795 or cyp:PCC8801_1785
Subsystem: Chloroalkane and chloroalkene degradation

1. Alcohol:Nad+ Oxidoreductase, EC 1.1.1.1
   (2-Naphthyl)methanol + NAD <=> 2-Naphthaldehyde + NADH + H+  (cytosol)
   Genes: gvh:HMPREF9231_0240 or gvg:HMPREF0421_20841
2. 1-Hydroxymethylnaphthalene:Nad+ Oxidoreductase, EC 1.1.1.1
   1-Naphthalenemethanol + NAD <=> 1-Naphthaldehyde + NADH + H+  (cytosol)
   Genes: gvh:HMPREF9231_0240 or gvg:HMPREF0421_20841
Subsystem: Naphthalene degradation

1. butanal dehydrogenase, EC 1.2.1.10, 1.2.1.57, 1.2.1.87
   Butanal + NAD + CoA <=> NADH + H+ + Butyryl-CoA  (cytosol)
   Genes: gvh:HMPREF9231_0240
2. 4-Hydroxybutanoate:NAD+ oxidoreductase, EC 1.1.1.61, 1.2.1.16
   4-Oxobutanoate + NADH + H+ <=> 4-Hydroxybutanoate + NAD  (cytosol)
   Genes: gvh:HMPREF9231_0570
Subsystem: Butanoate metabolism

1. Biotin:CoA ligase (AMP-forming), EC 6.2.1.11, 6.3.4.10, 6.3.4.11
   BIOT + ATP => Biotinyl-5-AMP + PPi  (cytosol)
   Genes: dga:DEGR_01000 or gvh:HMPREF9231_1192
2. Biotinyl-5'-AMP:apo-[carboxylase] ligase (AMP-forming), EC 6.3.4.10, 6.3.4.11, 6.3.4.15
   Apo-[carboxylase] + Biotinyl-5-AMP <=> Holo-[carboxylase] + AMP + 2 H+  (cytosol)
   Genes: dga:DEGR_01000 or gvh:HMPREF9231_1192
Subsystem: Biotin metabolism

1. rxn07486, EC 2.7.1.69
   L-Ascorbate + Protein N-pros-phosphohistidine <=> L-Ascorbate 6-phosphate + Protein histidine  (cytosol)
   Genes: gvh:HMPREF9231_0676
Subsystem: Ascorbate and aldarate metabolism

1. N-Acetyl-D-galactosaminyl-(N-acetylneuraminyl)-D-galactosyl-D- glucosylceramide N-acetylhexosaminohydrolase, EC 3.2.1.52
   GM2 + H2O <=> N-Acetyl-beta-D-galactosamine + GM3  (cytosol)
   Genes: gdj:Gdia_1396 or vig:BKP57_05100
Subsystem: Glycosphingolipid biosynthesis - ganglio series

1. GDPmannose:dolichyl-phosphate O-beta-D-mannosyltransferase, EC 2.4.1.83
   GDP-mannose + Dolichyl phosphate + H+ <=> Dolichyl phosphate D-mannose + GDP  (cytosol)
   Genes: dti:Desti_4859
Subsystem: N-Glycan biosynthesis

1. Udp-N-Acetyl-D-Glucosamine:Undecaprenyl-Phosphate N-Acetyl-D-Glucosamine Phosphotransferase, EC 2.7.8.33
   UDP-N-acetylglucosamine + Undecaprenylphosphate <=> Undecaprenyl diphospho N-acetyl-glucosamine + UMP  (cytosol)
   Genes: gvg:HMPREF0421_20944
Subsystem: enterobacterial common antigen biosynthesis

1. Chloroacetic acid halidohydrolase, EC 3.8.1.2, 3.8.1.3
   Chloroacetic acid + H2O <=> Cl- + Glycolate + H+  (cytosol)
   Genes: gvg:HMPREF0421_20683
Subsystem: Chlorocyclohexane and chlorobenzene degradation

1. Complex_II, EC 1.3.5.1
   Succinate + Q <=> QH2 + Fumarate  (cytosol)
   Genes: gvg:HMPREF0421_20564 or gvh:HMPREF9231_0611
2. Fumarate Hydratase, EC 4.2.1.2
   L-Malate <=> H2O + Fumarate  (cytosol)
   Genes: ccv:CCV52592_0433
Subsystem: Citrate cycle (TCA cycle)

1. carbon-monoxide,water:ferredoxin oxidoreductase, EC 1.2.7.4
   Reducedferredoxin + CO2 + 3 H+ <=> CO + Oxidizedferredoxin + H2O  (cytosol)
   Genes: cthm:CFE_0172
2. Fructose-Bisphosphate Aldolase, Putative, EC 4.1.2.13
   Glycerone-phosphate + Glyceraldehyde3-phosphate <=> D-fructose-1,6-bisphosphate  (cytosol)
   Genes: gvg:HMPREF0421_20056
Subsystem: Methane metabolism

1. Acrylamidase, EC 3.5.1.4
   Acrylamide + H2O => Acrylate + NH3  (cytosol)
   Genes: lagg:B0E33_10030 or vei:Veis_0353
Subsystem: Styrene degradation

1. Indole Acetamide Hydrolase, EC 3.5.1.4
   Indole-3-acetamide + H2O => Indoleacetate + NH3  (cytosol)
   Genes: lagg:B0E33_10030 or vei:Veis_0353
2. Acetyl-CoA:aralkylamine N-acetyltransferase, EC 2.3.1.87
   Serotonin + Acetyl-CoA => N-Acetylserotonin + CoA + H+  (cytosol)
   Genes: sff:FOB90_08355
Subsystem: Tryptophan metabolism

1. Estrone 3-sulfate sulfohydrolase, EC 3.1.6.1, 3.1.6.2
   Estrone 3-sulfate + H2O => Estrone + Sulfate + H+  (cytosol)
   Genes: vir:X953_15095
Subsystem: Steroid hormone biosynthesis

1. Carbonic acid hydro-lyase, EC 4.2.1.1
   H+ + H2CO3 <=> H2O + CO2  (cytosol)
   Genes: gvh:HMPREF9231_0030
Subsystem: cyanate degradation

1. ALAR, EC 5.1.1.1
   L-Alanine <=> D-Alanine  (cytosol)
   Genes: rrs:RoseRS_2559 or gvh:HMPREF9231_0659
2. ALAALAr, EC 6.3.2.4
   ATP + 2 D-Alanine => ADP + Phosphate + H+ + Ala-Ala  (cytosol)
   Genes: gvh:HMPREF9231_1243
Subsystem: D-Alanine metabolism

1. Adenylyl-Molybdopterin:Molybdate Molybdate Transferase (Amp-Forming), EC 2.10.1.1
   Molybdate + 5'-O-{[({[(5aR,8R,9aR)-2-amino-4-oxo-6-sulfanyl-7-sulfido-3,5,5a,8,9a,10-hexahydro-4H-pyrano[3,2-g]pteridin-8-yl]methoxy}phosphinato)oxy]phosphinato}adenosine + H+ <=> Mo-molybdopterin + H2O + AMP  (cytosol)
   Genes: lxl:KDY119_02433 or aai:AARI_04680 or iva:Isova_2221
Subsystem: molybdenum cofactor biosynthesis

1. 1D-myo-Inositol 1-phosphate phosphohydrolase, EC 3.1.3.25
   Inositol 1-phosphate + H2O => L-Inositol + Phosphate  (cytosol)
   Genes: gvg:HMPREF0421_20796
2. 1D-myo-Inositol 4-phosphate phosphohydrolase, EC 3.1.3.25
   Inositol 4-phosphate + H2O => Phosphate + L-Inositol  (cytosol)
   Genes: gvg:HMPREF0421_20796
Subsystem: Inositol phosphate metabolism

1. Retinol Dehydrogenase, EC 1.1.1.1, 1.1.1.105
   Retinol + NAD <=> Retinal + NADH + H+  (cytosol)
   Genes: gvg:HMPREF0421_20841
Subsystem: Retinol metabolism

1. Cytosol Aminopeptidase, EC 3.4.11.1, 3.4.11.2, 3.4.11.23
   R-S-Cysteinylglycine + H2O <=> Glycine + R-S-Alanine  (cytosol)
   Genes: gvg:HMPREF0421_21190
2. L-cysteinylglycine dipeptidase, EC 3.4.11.1, 3.4.11.2, 3.4.11.23
   Cys-Gly + H2O <=> L-Cysteine + Glycine  (cytosol)
   Genes: gvg:HMPREF0421_21190
Subsystem: Glutathione metabolism

1. S-Methyl-5'-Thioadenosine Amidohydrolase, EC 3.5.4.31
   H2O + H+ + 5-Methylthioadenosine <=> 5'-Deoxy-5'-methylthioinosine + NH3  (cytosol)
   Genes: mew:MSWAN_0085
Subsystem: S-methyl-5'-thioadenosine degradation III

1. O3-Acetyl-L-serine acetate-lyase (adding hydrogen sulfide), EC 2.5.1.47
   O-Acetyl-L-serine + Selenide <=> Selenocysteine + Acetate  (cytosol)
   Genes: gva:HMPREF0424_0549 or pfla:Pflav_073950
Subsystem: superpathway of seleno-compound metabolism

1. FMN reductase, EC 1.5.1.-, 1.5.1.29, 1.5.1.38
   NADPH + FMN + H+ <=> FMNH2 + NADP  (cytosol)
   Genes: gvh:HMPREF9231_0112
Subsystem: Butirosin and neomycin biosynthesis

1. 4-isopropenyl-7-methyloxepan-2-one lactonohydrolase, EC 3.1.1.83
   (4S,7R)-4-Isopropenyl-7-methyl-2-oxo-oxepanone + H2O => (3S)-6-Hydroxy-3-isopropenyl-heptanoate + H+  (cytosol)
   Genes: lmoi:VV02_08280
Subsystem: Limonene and pinene degradation

1. epsilon-Caprolactone lactonohydrolase, EC 3.1.1.-, 3.1.1.17
   2-Oxepanone + H2O => 6-Hydroxyhexanoate + H+  (cytosol)
   Genes: lmoi:VV02_08280
Subsystem: Caprolactam degradation

1. Hydroxymethylglutaryl Coa Synthase, Mitochondrial, EC 2.3.3.10, 4.1.3.5
   H2O + Acetyl-CoA + Acetoacetyl-CoA => CoA + H+ + HMG-CoA  (cytosol)
   Genes: gvh:HMPREF9231_0430
Subsystem: Synthesis and degradation of ketone bodies

1. 3-Ketolactose Hydrolase, EC 3.2.1.23
   3-Ketolactose + H2O <=> 3-Keto-beta-D-galactose + beta-D-Glucose  (cytosol)
   Genes: lrs:PX52LOC_03356
Subsystem: lactose degradation II

1. alkanesulfonate, reduced-FMN:oxygen oxidoreductase, EC 1.14.14.5
   Alkanesulfonate + O2 + FMNH2 <=> H2O + FMN + Sulfite + RCHO  (cytosol)
   Genes: pam:PANA_1376
Subsystem: Sulfur metabolism

1. (R)-Prunasin beta-D-glucohydrolase, EC 3.2.1.118
   H2O + (R)-Prunasin <=> Mandelonitrile + ALPHA-D-GLUCOSE  (cytosol)
   Genes: now:GBF35_11770
2. amygdalin beta-glucosidase, EC 3.2.1.117
   (R)-Prunasin + ALPHA-D-GLUCOSE <=> (R)-Amygdalin + H2O  (cytosol)
   Genes: now:GBF35_11770
Subsystem: Cyanoamino acid metabolism

1. Beta-D-Glucosyl-2-Coumarinate Glucohydrolase, EC 3.2.1.21
   beta-D-Glucosyl-2-coumarinate + H2O <=> 2-Coumarinate + beta-D-Glucose  (cytosol)
   Genes: now:GBF35_11770
Subsystem: Phenylpropanoid biosynthesis

1. 1-deoxy-1-imino-D-erythrose 4-phosphate synthase, EC 2.2.1.1
   Aminofructose 6-phosphate + ribose-5-phosphate <=> Iminoerythrose 4-phosphate + Sedoheptulose7-phosphate  (cytosol)
   Genes: apv:Apar_0129 or gva:HMPREF0424_0902
Subsystem: Biosynthesis of ansamycins

1. L-Citrulline N5-carbamoyldihydrolase, EC 3.5.1.20
   H2O + 2 H+ + Citrulline <=> CO2 + NH3 + Ornithine  (cytosol)
Subsystem: L-proline biosynthesis II (from arginine)

1. RXN-11126
   2 N5-formyl-N5-hydroxy-L-ornithine + L-Lysine + L-2,4-Diaminobutyrate + L-Glutamate + L-Arginine + 2 L-Serine + L-Tyrosine + 2 L-Threonine <=> ferribactin + 12 H2O  (cytosol)
2. rxn42091_c
   11 ATP + L-Glutamate + L-Lysine + L-Arginine + 2 L-Serine + L-Tyrosine + 2 L-Threonine + L-2,4-Diaminobutyrate + 2 N5-formyl-N5-hydroxy-L-ornithine <=> H2O + 11 PPi + 11 AMP + 22 H+ + ferribactin  (cytosol)
Subsystem: pyoverdine I biosynthesis

1. Anthranilate Hydroxylase, EC 1.14.12.1
   NADH-P-OR-NOP + O2 + 3 H+ + Anthranilate <=> Catechol + NAD(P)+ + CO2 + NH3  (cytosol)
Subsystem: indole-3-acetate degradation

1. Acyl-Coa:Sn-Glycerol-3-Phosphate 1-O-Acyltransferase, EC 2.3.1.15
   strcoa + Glycerol-3-phosphate <=> 1-octadecanoyl-sn-glycerol 3-phosphate + CoA  (cytosol)
Subsystem: superpathway of phospholipid biosynthesis I (bacteria)

1. rxn46348_c, EC 1.3.1.101
   (2S)-2,3-bis{[(3R,7R,11R)-3,7,11,15-tetramethylhexadecyl]oxy}propyl phosphate + 8 NAD(P)+ <=> 2,3-Bis-O-(geranylgeranyl)glycerol 1-phosphate + 8 H+ + 8 NADH-P-OR-NOP  (cytosol)
2. rxn45744_c
   16 Oxidized-ferredoxins + (2S)-2,3-bis{[(3R,7R,11R)-3,7,11,15-tetramethylhexadecyl]oxy}propyl phosphate <=> 16 H+ + 2,3-Bis-O-(geranylgeranyl)glycerol 1-phosphate + 16 Reduced-ferredoxins  (cytosol)
Subsystem: archaetidylserine and archaetidylethanolamine biosynthesis

1. rxn42436_c, EC 2.6.1.77
   Hypotaurine + Pyruvate <=> 2-sulfinoacetaldehyde + L-Alanine  (cytosol)
2. rxn44232_c
   2-sulfinoacetaldehyde + H2O <=> Acetaldehyde + Sulfite  (cytosol)
Subsystem: hypotaurine degradation

1. squalene synthase, EC 2.5.1.21
   2 Farnesyldiphosphate + NADH-P-OR-NOP <=> Supraene + 2 PPi + H+ + NAD(P)+  (cytosol)
Subsystem: superpathway of ergosterol biosynthesis I

1. 4,4'-Diapophytoene:Fad Oxidoreductase, EC 1.3.8.2
   Dehydrosqualene => 4,4'-Diaponeurosporene + 6 H+  (cytosol)
2. 4,4'-Diapophytoene:Fad Oxidoreductase, EC 1.3.8.o
   3 FADH2 + 4,4'-Diaponeurosporene => 3 FAD + Dehydrosqualene  (cytosol)
Subsystem: Carotenoid biosynthesis

1. Udp-N-Acetyl-D-Mannosamine:N-Acetyl-Beta-D-Glucosaminyldiphosphoundecaprenol Beta-1,4-N-Acetylmannosaminyltransferase, EC 2.4.1.187
   Undecaprenyl diphospho N-acetyl-glucosamine + UDP-N-acetyl-D-mannosamine <=> N-Acetyl-beta-D-mannosaminyl-1,4-N-acetyl-D- glucosaminyldiphosphoundecaprenol + UDP  (cytosol)
Subsystem: poly(ribitol phosphate) wall teichoic acid biosynthesis I (B. subtilis)

1. rxn41427_c, EC 2.8.1.m
   3 H+ + H2S + L-Aspartate4-semialdehyde + 2 Reduced-ferredoxins <=> H2O + Homocysteine + 2 Oxidized-ferredoxins  (cytosol)
Subsystem: L-methionine biosynthesis IV (archaea)

1. SULFITE-REDUCTASE-FERREDOXIN-RXN, EC 1.8.7.1
   3 H2O + H2S + 6 Oxidized-ferredoxins <=> 6 H+ + Sulfite + 6 Reduced-ferredoxins  (cytosol)
Subsystem: assimilatory sulfate reduction II

1. rxn46555_c
   3 H2O + Cellotetraose <=> 4 D-Glucose  (cytosol)
Subsystem: cellulose degradation I (cellulosome)

1. rxn11510, EC 2.7.1.-, 2.7.1.218
   ATP + fructoselysine <=> Fructoselysine 6-phosphate + ADP + H+  (cytosol)
Subsystem: fructoselysine and psicoselysine degradation

1. RXN-9458.ce
   2 Fe2+ [extracellular] <=> 2 Fe2+ [cytosol]
Subsystem: iron reduction and absorption

1. D-glucose transport in via proton symport
   D-Glucose [extracellular] + H+ [extracellular] <=> D-Glucose [cytosol] + H+ [cytosol]
Subsystem: 1,3-propanediol biosynthesis (engineered)

1. bifurcating [FeFe] hydrogenase, EC 1.12.1.4
   NAD + 2 H2 + 2 Oxidized-ferredoxins <=> NADH + 3 H+ + 2 Reduced-ferredoxins  (cytosol)
Subsystem: hydrogen production I